One subsystem of cglutamicum_growth_product_cost (HamedRst/GEM-engine), a genome-scale metabolic model of Corynebacterium glutamicum ATCC 13032: 15 reactions and 17 genes.

1. Aspartate transaminase, EC 2.6.1.1
   2-Oxoglutarate + L-Aspartate ⇌ L-Glutamate + Oxaloacetate  (cytosol)
   Genes: lcl_NC_006958_1_prot_WP_003862691_1_2717 or lcl_NC_006958_1_prot_WP_006285864_1_2478 or lcl_NC_006958_1_prot_WP_011014123_1_1070
   Rhea 21824, 21826; KEGG R00355; MetaNetX MNXR96079

2. Isoleucine transaminase, EC 2.6.1.42
   2-Oxoglutarate + L-Isoleucine ⇌ L-Glutamate + (S)-3-Methyl-2-oxopentanoate  (cytosol)
   Genes: lcl_NC_006958_1_prot_WP_011014956_1_2095
   Rhea 24804, 24802; KEGG R02199; MetaNetX MNXR96228

3. Leucine transaminase, EC 2.6.1.42, 2.6.1.67, 2.6.1.6
   L-Leucine + 2-Oxoglutarate ⇌ L-Glutamate + 4-Methyl-2-oxopentanoate  (cytosol)
   Genes: lcl_NC_006958_1_prot_WP_011014956_1_2095
   Rhea 18321, 18324; KEGG R01090; MetaNetX MNXR96229

4. Valine transaminase, EC 2.6.1.42, 2.6.1.6
   2-Oxoglutarate + L-Valine ⇌ L-Glutamate + 3-Methyl-2-oxobutanoate  (cytosol)
   Genes: lcl_NC_006958_1_prot_WP_011014956_1_2095
   Rhea 24815, 24816; KEGG R01214; MetaNetX MNXR96230

5. 2-isopropylmalate synthase, EC 2.3.3.13
   Acetyl-CoA + 3-Methyl-2-oxobutanoate + H2O → CoA + 3-Carboxy-3-hydroxy-4-methylpentanoate + H+  (cytosol)
   Genes: lcl_NC_006958_1_prot_WP_015439406_1_248
   Rhea 21525, 21524; KEGG R01213; MetaNetX MNXR100879

6. 2-isopropylmalate hydratase, EC 4.2.1.33
   2-Isopropylmaleate + H2O ⇌ 3-Carboxy-3-hydroxy-4-methylpentanoate  (cytosol)
   Genes: lcl_NC_006958_1_prot_WP_011014281_1_1274 and lcl_NC_006958_1_prot_WP_011014282_1_1275
   Rhea 16293, 16295; KEGG R03968; MetaNetX MNXR100826

7. 3-isopropylmalate dehydrogenase, EC 1.1.1.85
   3-Carboxy-2-hydroxy-4-methylpentanoate + NAD+ → NADH + H+ + 3-Carboxy-4-methyl-2-oxopentanoate  (cytosol)
   Genes: lcl_NC_006958_1_prot_WP_011014258_1_1248
   Rhea 10892, 10893; KEGG R04426; MetaNetX MNXR100878

8. 3-isopropylmalate dehydratase, EC 4.2.1.33
   3-Carboxy-2-hydroxy-4-methylpentanoate ⇌ 2-Isopropylmaleate + H2O  (cytosol)
   Genes: lcl_NC_006958_1_prot_WP_011014281_1_1274 and lcl_NC_006958_1_prot_WP_011014282_1_1275
   Rhea 10678, 10679; KEGG R04001; MetaNetX MNXR100827

9. Ketol-acid reductoisomerase (2-Acetolactate), EC 1.1.1.86
   H+ + (S)-2-Aceto-2-hydroxybutanoate + NADPH ⇌ (R)-2,3-Dihydroxy-3-methylpentanoate + NADP+  (cytosol)
   Genes: lcl_NC_006958_1_prot_WP_003854117_1_1236
   Rhea 13496, 13495; MetaNetX MNXR100902

10. Dihydroxy-acid dehydratase (2,3-dihydroxy-3-methylpentanoate), EC 4.2.1.9
   (R)-2,3-Dihydroxy-3-methylpentanoate → (S)-3-Methyl-2-oxopentanoate + H2O  (cytosol)
   Genes: lcl_NC_006958_1_prot_WP_003854128_1_1231 or lcl_NC_006958_1_prot_WP_051090343_1_452
   Rhea 27697, 27696; KEGG R05070; MetaNetX MNXR97359

11. L-serine deaminase, EC 4.3.1.17, 4.3.1.19, 4.3.1.15
   L-Serine → Pyruvate + Ammonium  (cytosol)
   Genes: lcl_NC_006958_1_prot_WP_011014022_1_951 or lcl_NC_006958_1_prot_WP_011014507_1_1599
   Rhea 19169, 19172; KEGG R00220, R00223; MetaNetX MNXR104339

12. Acetolactate synthase, EC 2.2.1.6
   2 Pyruvate + H+ → CO2 + (S)-2-Acetolactate  (cytosol)
   Genes: lcl_NC_006958_1_prot_WP_006286979_1_1235 or lcl_NC_006958_1_prot_WP_011013388_1_98 or (lcl_NC_006958_1_prot_WP_006286979_1_1235 and lcl_NC_006958_1_prot_WP_011014246_1_1234)
   Rhea 25252, 25250; KEGG R00226; MetaNetX MNXR95271

13. KARA1i
   H+ + (S)-2-Acetolactate + NADPH → (R)-2,3-Dihydroxy-3-methylbutanoate + NADP+  (cytosol)
   Genes: lcl_NC_006958_1_prot_WP_003854117_1_1236

14. Dihydroxy-acid dehydratase (2,3-dihydroxy-3-methylbutanoate), EC 4.2.1.9
   (R)-2,3-Dihydroxy-3-methylbutanoate → 3-Methyl-2-oxobutanoate + H2O  (cytosol)
   Genes: lcl_NC_006958_1_prot_WP_003854128_1_1231 or lcl_NC_006958_1_prot_WP_051090343_1_452
   Rhea 24809, 24811; KEGG R04441; MetaNetX MNXR97358

15. L-threonine deaminase, EC 4.3.1.19
   L-Threonine → Ammonium + 2-Oxobutanoate  (cytosol)
   Genes: lcl_NC_006958_1_prot_WP_003862033_1_2019 or lcl_NC_006958_1_prot_WP_011014022_1_951 or lcl_NC_006958_1_prot_WP_011014507_1_1599
   Rhea 22111, 22110; KEGG R00996; MetaNetX MNXR104714

Genes: lcl_NC_006958_1_prot_WP_006286979_1_1235, lcl_NC_006958_1_prot_WP_011013388_1_98, lcl_NC_006958_1_prot_WP_011014246_1_1234, lcl_NC_006958_1_prot_WP_003862691_1_2717, lcl_NC_006958_1_prot_WP_006285864_1_2478, lcl_NC_006958_1_prot_WP_011014123_1_1070, lcl_NC_006958_1_prot_WP_003854128_1_1231, lcl_NC_006958_1_prot_WP_051090343_1_452, lcl_NC_006958_1_prot_WP_011014956_1_2095, lcl_NC_006958_1_prot_WP_011014258_1_1248, lcl_NC_006958_1_prot_WP_011014281_1_1274, lcl_NC_006958_1_prot_WP_011014282_1_1275, lcl_NC_006958_1_prot_WP_015439406_1_248, lcl_NC_006958_1_prot_WP_003854117_1_1236, lcl_NC_006958_1_prot_WP_011014022_1_951, lcl_NC_006958_1_prot_WP_011014507_1_1599, lcl_NC_006958_1_prot_WP_003862033_1_2019

Subsystem: G cgb00290